Retinol metabolism in Acidobacterium capsulatum (strain ATCC 51196 / DSM 11244 / JCM 7670)
Subsystem of Path2Models BMID000000141393, a genome-scale metabolic model of Acidobacterium capsulatum (strain ATCC 51196 / DSM 11244 / JCM 7670). It holds 2 reactions and 2 genes.
The model assigns no subsystems; reactions are grouped by the KEGG pathway of their KEGG reaction, so a group may be only a fragment of its pathway. Arrows are two-way because the pipeline did not curate directions.

- H(+) + NADH(2-) + retinal <-> all-trans-retinol + NAD(+) in the intracellular. retinol:NAD+ oxidoreductase (EC 1.1.1.1, 1.1.1.105), encoded by ACP_0589 or ACP_3493.
- H(+) + retinal + NADPH <-> all-trans-retinol + NADP(+) in the intracellular. retinol: NADP+ oxidoreductase (EC 1.1.1.-, 1.1.1.105, 1.1.1.300), encoded by ACP_0589 or ACP_3493.

Genes: ACP_0589, ACP_3493